Chemical_SBO_model_complete_after_complete_adding_reactions (manuelgloeckler/ncmw): Transport, Outer Membrane
Organism: an organism or community that the file does not name
30 reactions and 15 genes.
The model file names no subsystems; reactions are grouped by the subsystem or pathway that their identifiers have in BiGG, VMH, KEGG or MetaCyc, so a group may be only a fragment of its pathway.

1. 3OXOADPt LPAREN ex RPAREN
   3-Oxoadipate [extracellular space] <-> 3-Oxoadipate [periplasm]

2. N-acetylneuraminate transport via diffusion (extracellular to periplasm)
   N-Acetylneuraminate [extracellular space] <-> N-Acetylneuraminate [periplasm]
   Genes: NP_438308.1

3. Adenosine transport via diffusion (extracellular to periplasm)
   Adenosine [extracellular space] <-> Adenosine [periplasm]

4. Chloramphenicol transport via TolC system
   Chloramphenicol [periplasm] + H+ [periplasm] -> H+ [cytosol] + Chloramphenicol [extracellular space]
   Genes: G_NP_439055_1 or (G_NP_439055_1 and NP_439056.1)

5. Deoxyadenosine transport via diffusion (extracellular to periplasm)
   Deoxyadenosine [extracellular space] <-> Deoxyadenosine [periplasm]

6. Deoxycytidine transport via diffusion (extracellular to periplasm)
   Deoxycytidine [extracellular space] <-> Deoxycytidine [periplasm]

7. Fatty acid (dodecanoate) transport via facilitated irreversible diffusion (extracellular to periplasm)
   Dodecanoate (n-C12:0) [extracellular space] -> Dodecanoate (n-C12:0) [periplasm]
   Genes: NP_438563.1

8. Doxorubicin transport via TolC system
   Doxorubicin [periplasm] + H+ [periplasm] -> H+ [cytosol] + Doxorubicin [extracellular space]
   Genes: G_NP_439055_1 or (G_NP_439055_1 and NP_439056.1)

9. Deoxyuridine transport via diffusion (extracellular to periplasm)
   Deoxyuridine [extracellular space] <-> Deoxyuridine [periplasm]

10. Ferric-dicitrate transport via ton system (extracellular)
   Fe(III)dicitrate [extracellular space] + H+ [periplasm] -> H+ [cytosol] + Fe(III)dicitrate [periplasm]
   Genes: G_NP_438546_1 or (G_NP_438421_1 and NP_438546.1) or (G_NP_438545_1 and NP_438546.1)

11. Fe-enterobactin transport via ton system (extracellular)
   Fe-enterobactin [extracellular space] + H+ [periplasm] -> H+ [cytosol] + Fe-enterobactin [periplasm]
   Genes: (G_NP_438287_1 and NP_438546.1) or (G_NP_438421_1 and NP_438546.1) or (G_NP_438545_1 and NP_438546.1) or (G_NP_438546_1 and NP_438870.1) or (G_NP_438287_1 and NP_438545.1 and NP_438546.1) or (G_NP_438545_1 and NP_438546.1 and NP_438795.2)

12. Fusidic acid transport via TolC system
   Fusidic acid [periplasm] + H+ [periplasm] -> H+ [cytosol] + Fusidic acid [extracellular space]
   Genes: G_NP_439055_1 or (G_NP_439055_1 and NP_439056.1)

13. Hexadecanoate transport via facilitated irreversible diffusion (extracellular to periplasm)
   Hexadecanoate (n-C16:0) [extracellular space] -> Hexadecanoate (n-C16:0) [periplasm]
   Genes: NP_438563.1

14. Hexadecenoate transport via facilitated irreversible diffusion (extracellular to periplasm)
   Hexadecenoate (n-C16:1) [extracellular space] -> Hexadecenoate (n-C16:1) [periplasm]
   Genes: NP_438563.1

15. 4-hydroxyphenylacetate transport via diffusion (extracellular to periplasm)
   4-Hydroxyphenylacetate [extracellular space] <-> 4-Hydroxyphenylacetate [periplasm]
   Genes: NP_438308.1

16. Maltohexaose transport via diffusion (extracellular to periplasm) irreversible
   Maltohexaose [extracellular space] -> Maltohexaose [periplasm]

17. MaltoseMaltotriose transport via diffusion (extracellular to periplasm) irreversible
   Maltose [extracellular space] -> Maltose [periplasm]

18. Maltotriose transport via diffusion (extracellular to periplasm) irreversible
   Maltotriose [extracellular space] -> Maltotriose [periplasm]

19. Minocycline transport via TolC system
   H+ [periplasm] + Minocycline [periplasm] -> H+ [cytosol] + Minocycline [extracellular space]
   Genes: G_NP_439055_1 or (G_NP_439055_1 and NP_439056.1)

20. Octadecanoate transport via facilitated irreversible diffusion (extracellular to periplasm)
   Octadecanoate (n-C18:0) [extracellular space] -> Octadecanoate (n-C18:0) [periplasm]
   Genes: NP_438563.1

21. Octadecenoate (n-C18:1) transport via facilitated irreversible diffusion (extracellular to periplasm)
   Octadecenoate (n-C18:1) [extracellular space] -> Octadecenoate (n-C18:1) [periplasm]
   Genes: NP_438563.1

22. Protoheme transport irreversible out via diffusion (periplasm to extracellular)
   Protoheme [periplasm] -> Protoheme [extracellular space]

23. Salmochelin S4 Fe III transport via ton system extracellular
   H+ [periplasm] + Salmochelin-S4-Fe-III [extracellular space] -> H+ [cytosol] + Salmochelin-S4-Fe-III [periplasm]
   Genes: (G_NP_438287_1 and NP_438546.1) or (G_NP_438287_1 and NP_438659.1) or (G_NP_438545_1 and NP_438546.1) or (G_NP_438546_1 and NP_439157.1) or (G_NP_438287_1 and NP_438545.1 and NP_438546.1) or (G_NP_438431_1 and NP_438545.1 and NP_438546.1) or (G_NP_438545_1 and NP_438546.1 and NP_438795.2) or (G_NP_438545_1 and NP_438546.1 and NP_439157.1)

24. Tetradecanoate transport via facilitated irreversible diffusion (extracellular to periplasm)
   Tetradecanoate (n-C14:0) [extracellular space] -> Tetradecanoate (n-C14:0) [periplasm]
   Genes: NP_438563.1

25. Tetradecenoate transport via facilitated irreversible diffusion (extracellular to periplasm)
   Tetradecenoate (n-C14:1) [extracellular space] -> Tetradecenoate (n-C14:1) [periplasm]
   Genes: NP_438563.1

26. Tetracycline transport via TolC system
   H+ [periplasm] + Tetracycline [periplasm] -> H+ [cytosol] + Tetracycline [extracellular space]
   Genes: G_NP_439055_1 or (G_NP_439055_1 and NP_439056.1)

27. Novobiocin transport via diffusion (extracellular to periplasm)
   Novobiocin [extracellular space] <-> Novobiocin [periplasm]
   Genes: none (spontaneous)

28. Novobiocin transport via TolC system
   H+ [periplasm] + Novobiocin [periplasm] -> H+ [cytosol] + Novobiocin [extracellular space]
   Genes: G_NP_439055_1 or (G_NP_439055_1 and NP_439056.1)

29. Rifampin transport via diffusion (extracellular to periplasm)
   Rifampin [extracellular space] <-> Rifampin [periplasm]
   Genes: none (spontaneous)

30. Rifampin transport via TolC system
   H+ [periplasm] + Rifampin [periplasm] -> H+ [cytosol] + Rifampin [extracellular space]
   Genes: G_NP_439055_1 or (G_NP_439055_1 and NP_439056.1)

Genes: NP_438308.1, G_NP_439055_1, NP_439056.1, NP_438563.1, G_NP_438546_1, G_NP_438421_1, NP_438546.1, G_NP_438545_1, G_NP_438287_1, NP_438870.1, NP_438545.1, NP_438795.2, NP_438659.1, NP_439157.1, G_NP_438431_1